Reactions with no subsystem in Komagataella phaffii GS115 (part 102 of 129)
Subsystem of modelPP_HSA (edkerk/pcSecYeastSpecies), a genome-scale metabolic model of Komagataella phaffii GS115. It holds 18092 reactions and 849 genes.

reaction | equation | compartment | EC | gene rule | PMID
r_PAS_chr3_0417_peptide_translation | 1870 H2O + 935 ATP + 935 GTP + 18 L-Tyrosyl-tRNA(Tyr) + 37 L-Alanyl-tRNA(Ala) + 18 L-Arginyl-tRNA(Arg) + 27 L-Asparaginyl-tRNA(Asn) + 14 L-Cysteinyl-tRNA(Cys) + 10 L-Glutaminyl-tRNA(Gln) + 25 Glycyl-tRNA(Gly) + 8 L-Histidyl-tRNA(His) + 25 L-Isoleucyl-tRNA(Ile) + 47 L-Leucyl-tRNA(Leu) + 27 L-Lysine-tRNA (Lys) + 9 L-Methionyl-tRNA (Met) + 24 L-Phenylalanyl-tRNA(Phe) + 17 L-Prolyl-tRNA(Pro) + 42 L-Seryl-tRNA(Ser) + 32 L-Threonyl-tRNA(Thr) + 3 L-Tryptophanyl-tRNA(Trp) + 27 L-Valyl-tRNA(Val) + 29 L-Aspartyl-tRNA(Asp) + 28 L-Glutamyl-tRNA(Glu) => 1870 H+ + 1870 Phosphate + 935 ADP + 935 GDP + 18 tRNA(Tyr) + 37 tRNA(Ala) + 18 tRNA(Arg) + 27 tRNA(Asn) + 14 tRNA(Cys) + 10 tRNA(Gln) + 25 tRNA(Gly) + 8 tRNA(His) + 25 tRNA(Ile) + 47 tRNA(Leu) + 27 tRNA(Lys) + 9 tRNA(Met) + 24 tRNA(Phe) + 17 tRNA(Pro) + 42 tRNA(Ser) + 32 tRNA(Thr) + 3 tRNA(Trp) + 27 tRNA(Val) + 29 tRNA(Asp) + 28 tRNA (Glu) + PAS_chr3_0417_peptide | cytoplasm | - | - | -
r_PAS_chr3_0424_peptide_translation | 654 H2O + 327 ATP + 327 GTP + 10 L-Tyrosyl-tRNA(Tyr) + 10 L-Alanyl-tRNA(Ala) + 7 L-Arginyl-tRNA(Arg) + 4 L-Asparaginyl-tRNA(Asn) + 3 L-Cysteinyl-tRNA(Cys) + 3 L-Glutaminyl-tRNA(Gln) + 11 Glycyl-tRNA(Gly) + 5 L-Histidyl-tRNA(His) + 13 L-Isoleucyl-tRNA(Ile) + 19 L-Leucyl-tRNA(Leu) + 8 L-Lysine-tRNA (Lys) + 4 L-Methionyl-tRNA (Met) + 10 L-Phenylalanyl-tRNA(Phe) + 12 L-Prolyl-tRNA(Pro) + 8 L-Seryl-tRNA(Ser) + 7 L-Threonyl-tRNA(Thr) + 3 L-Tryptophanyl-tRNA(Trp) + 12 L-Valyl-tRNA(Val) + 7 L-Aspartyl-tRNA(Asp) + 7 L-Glutamyl-tRNA(Glu) => 654 H+ + 654 Phosphate + 327 ADP + 327 GDP + 10 tRNA(Tyr) + 10 tRNA(Ala) + 7 tRNA(Arg) + 4 tRNA(Asn) + 3 tRNA(Cys) + 3 tRNA(Gln) + 11 tRNA(Gly) + 5 tRNA(His) + 13 tRNA(Ile) + 19 tRNA(Leu) + 8 tRNA(Lys) + 4 tRNA(Met) + 10 tRNA(Phe) + 12 tRNA(Pro) + 8 tRNA(Ser) + 7 tRNA(Thr) + 3 tRNA(Trp) + 12 tRNA(Val) + 7 tRNA(Asp) + 7 tRNA (Glu) + PAS_chr3_0424_peptide | cytoplasm | - | - | -
r_PAS_chr3_0425_peptide_translation | 1414 H2O + 707 ATP + 707 GTP + 22 L-Tyrosyl-tRNA(Tyr) + 10 L-Alanyl-tRNA(Ala) + 15 L-Arginyl-tRNA(Arg) + 9 L-Asparaginyl-tRNA(Asn) + 2 L-Cysteinyl-tRNA(Cys) + 25 L-Glutaminyl-tRNA(Gln) + 17 Glycyl-tRNA(Gly) + 16 L-Histidyl-tRNA(His) + 26 L-Isoleucyl-tRNA(Ile) + 29 L-Leucyl-tRNA(Leu) + 22 L-Lysine-tRNA (Lys) + 5 L-Methionyl-tRNA (Met) + 30 L-Phenylalanyl-tRNA(Phe) + 19 L-Prolyl-tRNA(Pro) + 20 L-Seryl-tRNA(Ser) + 22 L-Threonyl-tRNA(Thr) + 6 L-Tryptophanyl-tRNA(Trp) + 24 L-Valyl-tRNA(Val) + 20 L-Aspartyl-tRNA(Asp) + 14 L-Glutamyl-tRNA(Glu) => 1414 H+ + 1414 Phosphate + 707 ADP + 707 GDP + 22 tRNA(Tyr) + 10 tRNA(Ala) + 15 tRNA(Arg) + 9 tRNA(Asn) + 2 tRNA(Cys) + 25 tRNA(Gln) + 17 tRNA(Gly) + 16 tRNA(His) + 26 tRNA(Ile) + 29 tRNA(Leu) + 22 tRNA(Lys) + 5 tRNA(Met) + 30 tRNA(Phe) + 19 tRNA(Pro) + 20 tRNA(Ser) + 22 tRNA(Thr) + 6 tRNA(Trp) + 24 tRNA(Val) + 20 tRNA(Asp) + 14 tRNA (Glu) + PAS_chr3_0425_peptide | cytoplasm | - | - | -
r_PAS_chr3_0428_peptide_translation | 402 H2O + 201 ATP + 201 GTP + 2 L-Tyrosyl-tRNA(Tyr) + 6 L-Alanyl-tRNA(Ala) + 5 L-Arginyl-tRNA(Arg) + 10 L-Asparaginyl-tRNA(Asn) + 4 L-Cysteinyl-tRNA(Cys) + 3 L-Glutaminyl-tRNA(Gln) + 5 Glycyl-tRNA(Gly) + L-Histidyl-tRNA(His) + 8 L-Leucyl-tRNA(Leu) + 11 L-Lysine-tRNA (Lys) + 6 L-Methionyl-tRNA (Met) + 3 L-Phenylalanyl-tRNA(Phe) + 10 L-Prolyl-tRNA(Pro) + 3 L-Seryl-tRNA(Ser) + 3 L-Threonyl-tRNA(Thr) + 2 L-Tryptophanyl-tRNA(Trp) + 3 L-Valyl-tRNA(Val) + 9 L-Aspartyl-tRNA(Asp) + 6 L-Glutamyl-tRNA(Glu) => 402 H+ + 402 Phosphate + 201 ADP + 201 GDP + 2 tRNA(Tyr) + 6 tRNA(Ala) + 5 tRNA(Arg) + 10 tRNA(Asn) + 4 tRNA(Cys) + 3 tRNA(Gln) + 5 tRNA(Gly) + tRNA(His) + 8 tRNA(Leu) + 11 tRNA(Lys) + 6 tRNA(Met) + 3 tRNA(Phe) + 10 tRNA(Pro) + 3 tRNA(Ser) + 3 tRNA(Thr) + 2 tRNA(Trp) + 3 tRNA(Val) + 9 tRNA(Asp) + 6 tRNA (Glu) + PAS_chr3_0428_peptide | cytoplasm | - | - | -
r_PAS_chr3_0429_peptide_translation | 1226 H2O + 613 ATP + 613 GTP + 14 L-Tyrosyl-tRNA(Tyr) + 11 L-Alanyl-tRNA(Ala) + 9 L-Arginyl-tRNA(Arg) + 22 L-Asparaginyl-tRNA(Asn) + 3 L-Cysteinyl-tRNA(Cys) + 11 L-Glutaminyl-tRNA(Gln) + 22 Glycyl-tRNA(Gly) + 6 L-Histidyl-tRNA(His) + 20 L-Isoleucyl-tRNA(Ile) + 39 L-Leucyl-tRNA(Leu) + 20 L-Lysine-tRNA (Lys) + 10 L-Methionyl-tRNA (Met) + 11 L-Phenylalanyl-tRNA(Phe) + 13 L-Prolyl-tRNA(Pro) + 28 L-Seryl-tRNA(Ser) + 23 L-Threonyl-tRNA(Thr) + 5 L-Tryptophanyl-tRNA(Trp) + 21 L-Valyl-tRNA(Val) + 7 L-Aspartyl-tRNA(Asp) + 11 L-Glutamyl-tRNA(Glu) => 1226 H+ + 1226 Phosphate + 613 ADP + 613 GDP + 14 tRNA(Tyr) + 11 tRNA(Ala) + 9 tRNA(Arg) + 22 tRNA(Asn) + 3 tRNA(Cys) + 11 tRNA(Gln) + 22 tRNA(Gly) + 6 tRNA(His) + 20 tRNA(Ile) + 39 tRNA(Leu) + 20 tRNA(Lys) + 10 tRNA(Met) + 11 tRNA(Phe) + 13 tRNA(Pro) + 28 tRNA(Ser) + 23 tRNA(Thr) + 5 tRNA(Trp) + 21 tRNA(Val) + 7 tRNA(Asp) + 11 tRNA (Glu) + PAS_chr3_0429_peptide | cytoplasm | - | - | -
r_PAS_chr3_0434_peptide_translation | 2806 H2O + 1403 ATP + 1403 GTP + 30 L-Tyrosyl-tRNA(Tyr) + 46 L-Alanyl-tRNA(Ala) + 21 L-Arginyl-tRNA(Arg) + 44 L-Asparaginyl-tRNA(Asn) + 10 L-Cysteinyl-tRNA(Cys) + 23 L-Glutaminyl-tRNA(Gln) + 42 Glycyl-tRNA(Gly) + 9 L-Histidyl-tRNA(His) + 41 L-Isoleucyl-tRNA(Ile) + 76 L-Leucyl-tRNA(Leu) + 45 L-Lysine-tRNA (Lys) + 8 L-Methionyl-tRNA (Met) + 47 L-Phenylalanyl-tRNA(Phe) + 24 L-Prolyl-tRNA(Pro) + 72 L-Seryl-tRNA(Ser) + 40 L-Threonyl-tRNA(Thr) + 4 L-Tryptophanyl-tRNA(Trp) + 37 L-Valyl-tRNA(Val) + 44 L-Aspartyl-tRNA(Asp) + 38 L-Glutamyl-tRNA(Glu) => 2806 H+ + 2806 Phosphate + 1403 ADP + 1403 GDP + 30 tRNA(Tyr) + 46 tRNA(Ala) + 21 tRNA(Arg) + 44 tRNA(Asn) + 10 tRNA(Cys) + 23 tRNA(Gln) + 42 tRNA(Gly) + 9 tRNA(His) + 41 tRNA(Ile) + 76 tRNA(Leu) + 45 tRNA(Lys) + 8 tRNA(Met) + 47 tRNA(Phe) + 24 tRNA(Pro) + 72 tRNA(Ser) + 40 tRNA(Thr) + 4 tRNA(Trp) + 37 tRNA(Val) + 44 tRNA(Asp) + 38 tRNA (Glu) + PAS_chr3_0434_peptide | cytoplasm | - | - | -
r_PAS_chr3_0440_peptide_translation | 2214 H2O + 1107 ATP + 1107 GTP + 15 L-Tyrosyl-tRNA(Tyr) + 47 L-Alanyl-tRNA(Ala) + 22 L-Arginyl-tRNA(Arg) + 24 L-Asparaginyl-tRNA(Asn) + 5 L-Cysteinyl-tRNA(Cys) + 20 L-Glutaminyl-tRNA(Gln) + 44 Glycyl-tRNA(Gly) + 12 L-Histidyl-tRNA(His) + 36 L-Isoleucyl-tRNA(Ile) + 51 L-Leucyl-tRNA(Leu) + 27 L-Lysine-tRNA (Lys) + 19 L-Methionyl-tRNA (Met) + 42 L-Phenylalanyl-tRNA(Phe) + 20 L-Prolyl-tRNA(Pro) + 34 L-Seryl-tRNA(Ser) + 25 L-Threonyl-tRNA(Thr) + 14 L-Tryptophanyl-tRNA(Trp) + 43 L-Valyl-tRNA(Val) + 31 L-Aspartyl-tRNA(Asp) + 22 L-Glutamyl-tRNA(Glu) => 2214 H+ + 2214 Phosphate + 1107 ADP + 1107 GDP + 15 tRNA(Tyr) + 47 tRNA(Ala) + 22 tRNA(Arg) + 24 tRNA(Asn) + 5 tRNA(Cys) + 20 tRNA(Gln) + 44 tRNA(Gly) + 12 tRNA(His) + 36 tRNA(Ile) + 51 tRNA(Leu) + 27 tRNA(Lys) + 19 tRNA(Met) + 42 tRNA(Phe) + 20 tRNA(Pro) + 34 tRNA(Ser) + 25 tRNA(Thr) + 14 tRNA(Trp) + 43 tRNA(Val) + 31 tRNA(Asp) + 22 tRNA (Glu) + PAS_chr3_0440_peptide | cytoplasm | - | - | -
r_PAS_chr3_0446_peptide_translation | 1422 H2O + 711 ATP + 711 GTP + 9 L-Tyrosyl-tRNA(Tyr) + 31 L-Alanyl-tRNA(Ala) + 10 L-Arginyl-tRNA(Arg) + 19 L-Asparaginyl-tRNA(Asn) + L-Cysteinyl-tRNA(Cys) + 11 L-Glutaminyl-tRNA(Gln) + 14 Glycyl-tRNA(Gly) + 7 L-Histidyl-tRNA(His) + 20 L-Isoleucyl-tRNA(Ile) + 35 L-Leucyl-tRNA(Leu) + 33 L-Lysine-tRNA (Lys) + 3 L-Methionyl-tRNA (Met) + 13 L-Phenylalanyl-tRNA(Phe) + 18 L-Prolyl-tRNA(Pro) + 24 L-Seryl-tRNA(Ser) + 21 L-Threonyl-tRNA(Thr) + 3 L-Tryptophanyl-tRNA(Trp) + 36 L-Valyl-tRNA(Val) + 26 L-Aspartyl-tRNA(Asp) + 21 L-Glutamyl-tRNA(Glu) => 1422 H+ + 1422 Phosphate + 711 ADP + 711 GDP + 9 tRNA(Tyr) + 31 tRNA(Ala) + 10 tRNA(Arg) + 19 tRNA(Asn) + tRNA(Cys) + 11 tRNA(Gln) + 14 tRNA(Gly) + 7 tRNA(His) + 20 tRNA(Ile) + 35 tRNA(Leu) + 33 tRNA(Lys) + 3 tRNA(Met) + 13 tRNA(Phe) + 18 tRNA(Pro) + 24 tRNA(Ser) + 21 tRNA(Thr) + 3 tRNA(Trp) + 36 tRNA(Val) + 26 tRNA(Asp) + 21 tRNA (Glu) + PAS_chr3_0446_peptide | cytoplasm | - | - | -
r_PAS_chr3_0447_peptide_translation | 1422 H2O + 711 ATP + 711 GTP + 9 L-Tyrosyl-tRNA(Tyr) + 29 L-Alanyl-tRNA(Ala) + 13 L-Arginyl-tRNA(Arg) + 19 L-Asparaginyl-tRNA(Asn) + 10 L-Glutaminyl-tRNA(Gln) + 12 Glycyl-tRNA(Gly) + 6 L-Histidyl-tRNA(His) + 19 L-Isoleucyl-tRNA(Ile) + 37 L-Leucyl-tRNA(Leu) + 31 L-Lysine-tRNA (Lys) + 3 L-Methionyl-tRNA (Met) + 17 L-Phenylalanyl-tRNA(Phe) + 19 L-Prolyl-tRNA(Pro) + 26 L-Seryl-tRNA(Ser) + 19 L-Threonyl-tRNA(Thr) + 3 L-Tryptophanyl-tRNA(Trp) + 34 L-Valyl-tRNA(Val) + 26 L-Aspartyl-tRNA(Asp) + 23 L-Glutamyl-tRNA(Glu) => 1422 H+ + 1422 Phosphate + 711 ADP + 711 GDP + 9 tRNA(Tyr) + 29 tRNA(Ala) + 13 tRNA(Arg) + 19 tRNA(Asn) + 10 tRNA(Gln) + 12 tRNA(Gly) + 6 tRNA(His) + 19 tRNA(Ile) + 37 tRNA(Leu) + 31 tRNA(Lys) + 3 tRNA(Met) + 17 tRNA(Phe) + 19 tRNA(Pro) + 26 tRNA(Ser) + 19 tRNA(Thr) + 3 tRNA(Trp) + 34 tRNA(Val) + 26 tRNA(Asp) + 23 tRNA (Glu) + PAS_chr3_0447_peptide | cytoplasm | - | - | -
r_PAS_chr3_0448_peptide_translation | 1422 H2O + 711 ATP + 711 GTP + 8 L-Tyrosyl-tRNA(Tyr) + 29 L-Alanyl-tRNA(Ala) + 13 L-Arginyl-tRNA(Arg) + 19 L-Asparaginyl-tRNA(Asn) + L-Cysteinyl-tRNA(Cys) + 11 L-Glutaminyl-tRNA(Gln) + 15 Glycyl-tRNA(Gly) + 6 L-Histidyl-tRNA(His) + 15 L-Isoleucyl-tRNA(Ile) + 37 L-Leucyl-tRNA(Leu) + 30 L-Lysine-tRNA (Lys) + 4 L-Methionyl-tRNA (Met) + 16 L-Phenylalanyl-tRNA(Phe) + 19 L-Prolyl-tRNA(Pro) + 22 L-Seryl-tRNA(Ser) + 22 L-Threonyl-tRNA(Thr) + 3 L-Tryptophanyl-tRNA(Trp) + 37 L-Valyl-tRNA(Val) + 28 L-Aspartyl-tRNA(Asp) + 20 L-Glutamyl-tRNA(Glu) => 1422 H+ + 1422 Phosphate + 711 ADP + 711 GDP + 8 tRNA(Tyr) + 29 tRNA(Ala) + 13 tRNA(Arg) + 19 tRNA(Asn) + tRNA(Cys) + 11 tRNA(Gln) + 15 tRNA(Gly) + 6 tRNA(His) + 15 tRNA(Ile) + 37 tRNA(Leu) + 30 tRNA(Lys) + 4 tRNA(Met) + 16 tRNA(Phe) + 19 tRNA(Pro) + 22 tRNA(Ser) + 22 tRNA(Thr) + 3 tRNA(Trp) + 37 tRNA(Val) + 28 tRNA(Asp) + 20 tRNA (Glu) + PAS_chr3_0448_peptide | cytoplasm | - | - | -
r_PAS_chr3_0449_peptide_translation | 1422 H2O + 711 ATP + 711 GTP + 9 L-Tyrosyl-tRNA(Tyr) + 28 L-Alanyl-tRNA(Ala) + 11 L-Arginyl-tRNA(Arg) + 20 L-Asparaginyl-tRNA(Asn) + 11 L-Glutaminyl-tRNA(Gln) + 15 Glycyl-tRNA(Gly) + 7 L-Histidyl-tRNA(His) + 19 L-Isoleucyl-tRNA(Ile) + 34 L-Leucyl-tRNA(Leu) + 32 L-Lysine-tRNA (Lys) + 2 L-Methionyl-tRNA (Met) + 16 L-Phenylalanyl-tRNA(Phe) + 17 L-Prolyl-tRNA(Pro) + 28 L-Seryl-tRNA(Ser) + 20 L-Threonyl-tRNA(Thr) + 3 L-Tryptophanyl-tRNA(Trp) + 36 L-Valyl-tRNA(Val) + 25 L-Aspartyl-tRNA(Asp) + 22 L-Glutamyl-tRNA(Glu) => 1422 H+ + 1422 Phosphate + 711 ADP + 711 GDP + 9 tRNA(Tyr) + 28 tRNA(Ala) + 11 tRNA(Arg) + 20 tRNA(Asn) + 11 tRNA(Gln) + 15 tRNA(Gly) + 7 tRNA(His) + 19 tRNA(Ile) + 34 tRNA(Leu) + 32 tRNA(Lys) + 2 tRNA(Met) + 16 tRNA(Phe) + 17 tRNA(Pro) + 28 tRNA(Ser) + 20 tRNA(Thr) + 3 tRNA(Trp) + 36 tRNA(Val) + 25 tRNA(Asp) + 22 tRNA (Glu) + PAS_chr3_0449_peptide | cytoplasm | - | - | -
r_PAS_chr3_0454_peptide_translation | 1154 H2O + 577 ATP + 577 GTP + 14 L-Tyrosyl-tRNA(Tyr) + 18 L-Alanyl-tRNA(Ala) + 7 L-Arginyl-tRNA(Arg) + 16 L-Asparaginyl-tRNA(Asn) + 5 L-Cysteinyl-tRNA(Cys) + 9 L-Glutaminyl-tRNA(Gln) + 10 Glycyl-tRNA(Gly) + 6 L-Histidyl-tRNA(His) + 23 L-Isoleucyl-tRNA(Ile) + 40 L-Leucyl-tRNA(Leu) + 12 L-Lysine-tRNA (Lys) + 6 L-Methionyl-tRNA (Met) + 19 L-Phenylalanyl-tRNA(Phe) + 9 L-Prolyl-tRNA(Pro) + 32 L-Seryl-tRNA(Ser) + 14 L-Threonyl-tRNA(Thr) + 8 L-Tryptophanyl-tRNA(Trp) + 27 L-Valyl-tRNA(Val) + 8 L-Aspartyl-tRNA(Asp) + 5 L-Glutamyl-tRNA(Glu) => 1154 H+ + 1154 Phosphate + 577 ADP + 577 GDP + 14 tRNA(Tyr) + 18 tRNA(Ala) + 7 tRNA(Arg) + 16 tRNA(Asn) + 5 tRNA(Cys) + 9 tRNA(Gln) + 10 tRNA(Gly) + 6 tRNA(His) + 23 tRNA(Ile) + 40 tRNA(Leu) + 12 tRNA(Lys) + 6 tRNA(Met) + 19 tRNA(Phe) + 9 tRNA(Pro) + 32 tRNA(Ser) + 14 tRNA(Thr) + 8 tRNA(Trp) + 27 tRNA(Val) + 8 tRNA(Asp) + 5 tRNA (Glu) + PAS_chr3_0454_peptide | cytoplasm | - | - | -
r_PAS_chr3_0456_peptide_translation | 2246 H2O + 1123 ATP + 1123 GTP + 13 L-Tyrosyl-tRNA(Tyr) + 55 L-Alanyl-tRNA(Ala) + 13 L-Arginyl-tRNA(Arg) + 33 L-Asparaginyl-tRNA(Asn) + 23 L-Glutaminyl-tRNA(Gln) + 38 Glycyl-tRNA(Gly) + 19 L-Histidyl-tRNA(His) + 26 L-Isoleucyl-tRNA(Ile) + 48 L-Leucyl-tRNA(Leu) + 38 L-Lysine-tRNA (Lys) + 9 L-Methionyl-tRNA (Met) + 40 L-Phenylalanyl-tRNA(Phe) + 19 L-Prolyl-tRNA(Pro) + 38 L-Seryl-tRNA(Ser) + 39 L-Threonyl-tRNA(Thr) + 8 L-Tryptophanyl-tRNA(Trp) + 38 L-Valyl-tRNA(Val) + 27 L-Aspartyl-tRNA(Asp) + 37 L-Glutamyl-tRNA(Glu) => 2246 H+ + 2246 Phosphate + 1123 ADP + 1123 GDP + 13 tRNA(Tyr) + 55 tRNA(Ala) + 13 tRNA(Arg) + 33 tRNA(Asn) + 23 tRNA(Gln) + 38 tRNA(Gly) + 19 tRNA(His) + 26 tRNA(Ile) + 48 tRNA(Leu) + 38 tRNA(Lys) + 9 tRNA(Met) + 40 tRNA(Phe) + 19 tRNA(Pro) + 38 tRNA(Ser) + 39 tRNA(Thr) + 8 tRNA(Trp) + 38 tRNA(Val) + 27 tRNA(Asp) + 37 tRNA (Glu) + PAS_chr3_0456_peptide | cytoplasm | - | - | -
r_PAS_chr3_0460_peptide_translation | 934 H2O + 467 ATP + 467 GTP + 4 L-Tyrosyl-tRNA(Tyr) + 26 L-Alanyl-tRNA(Ala) + 9 L-Arginyl-tRNA(Arg) + 9 L-Asparaginyl-tRNA(Asn) + L-Cysteinyl-tRNA(Cys) + 21 L-Glutaminyl-tRNA(Gln) + 9 Glycyl-tRNA(Gly) + L-Histidyl-tRNA(His) + 14 L-Isoleucyl-tRNA(Ile) + 24 L-Leucyl-tRNA(Leu) + 17 L-Lysine-tRNA (Lys) + 2 L-Methionyl-tRNA (Met) + 7 L-Phenylalanyl-tRNA(Phe) + 5 L-Prolyl-tRNA(Pro) + 23 L-Seryl-tRNA(Ser) + 11 L-Threonyl-tRNA(Thr) + 2 L-Tryptophanyl-tRNA(Trp) + 25 L-Valyl-tRNA(Val) + 7 L-Aspartyl-tRNA(Asp) + 16 L-Glutamyl-tRNA(Glu) => 934 H+ + 934 Phosphate + 467 ADP + 467 GDP + 4 tRNA(Tyr) + 26 tRNA(Ala) + 9 tRNA(Arg) + 9 tRNA(Asn) + tRNA(Cys) + 21 tRNA(Gln) + 9 tRNA(Gly) + tRNA(His) + 14 tRNA(Ile) + 24 tRNA(Leu) + 17 tRNA(Lys) + 2 tRNA(Met) + 7 tRNA(Phe) + 5 tRNA(Pro) + 23 tRNA(Ser) + 11 tRNA(Thr) + 2 tRNA(Trp) + 25 tRNA(Val) + 7 tRNA(Asp) + 16 tRNA (Glu) + PAS_chr3_0460_peptide | cytoplasm | - | - | -
r_PAS_chr3_0462_peptide_translation | 3930 H2O + 1965 ATP + 1965 GTP + 35 L-Tyrosyl-tRNA(Tyr) + 67 L-Alanyl-tRNA(Ala) + 39 L-Arginyl-tRNA(Arg) + 44 L-Asparaginyl-tRNA(Asn) + 6 L-Cysteinyl-tRNA(Cys) + 26 L-Glutaminyl-tRNA(Gln) + 81 Glycyl-tRNA(Gly) + 20 L-Histidyl-tRNA(His) + 66 L-Isoleucyl-tRNA(Ile) + 76 L-Leucyl-tRNA(Leu) + 83 L-Lysine-tRNA (Lys) + 11 L-Methionyl-tRNA (Met) + 46 L-Phenylalanyl-tRNA(Phe) + 36 L-Prolyl-tRNA(Pro) + 63 L-Seryl-tRNA(Ser) + 51 L-Threonyl-tRNA(Thr) + 9 L-Tryptophanyl-tRNA(Trp) + 76 L-Valyl-tRNA(Val) + 66 L-Aspartyl-tRNA(Asp) + 81 L-Glutamyl-tRNA(Glu) => 3930 H+ + 3930 Phosphate + 1965 ADP + 1965 GDP + 35 tRNA(Tyr) + 67 tRNA(Ala) + 39 tRNA(Arg) + 44 tRNA(Asn) + 6 tRNA(Cys) + 26 tRNA(Gln) + 81 tRNA(Gly) + 20 tRNA(His) + 66 tRNA(Ile) + 76 tRNA(Leu) + 83 tRNA(Lys) + 11 tRNA(Met) + 46 tRNA(Phe) + 36 tRNA(Pro) + 63 tRNA(Ser) + 51 tRNA(Thr) + 9 tRNA(Trp) + 76 tRNA(Val) + 66 tRNA(Asp) + 81 tRNA (Glu) + PAS_chr3_0462_peptide | cytoplasm | - | - | -
r_PAS_chr3_0467_peptide_translation | 2110 H2O + 1055 ATP + 1055 GTP + 29 L-Tyrosyl-tRNA(Tyr) + 25 L-Alanyl-tRNA(Ala) + 24 L-Arginyl-tRNA(Arg) + 21 L-Asparaginyl-tRNA(Asn) + 3 L-Cysteinyl-tRNA(Cys) + 19 L-Glutaminyl-tRNA(Gln) + 22 Glycyl-tRNA(Gly) + 10 L-Histidyl-tRNA(His) + 35 L-Isoleucyl-tRNA(Ile) + 69 L-Leucyl-tRNA(Leu) + 34 L-Lysine-tRNA (Lys) + 26 L-Methionyl-tRNA (Met) + 42 L-Phenylalanyl-tRNA(Phe) + 17 L-Prolyl-tRNA(Pro) + 40 L-Seryl-tRNA(Ser) + 26 L-Threonyl-tRNA(Thr) + 14 L-Tryptophanyl-tRNA(Trp) + 26 L-Valyl-tRNA(Val) + 20 L-Aspartyl-tRNA(Asp) + 25 L-Glutamyl-tRNA(Glu) => 2110 H+ + 2110 Phosphate + 1055 ADP + 1055 GDP + 29 tRNA(Tyr) + 25 tRNA(Ala) + 24 tRNA(Arg) + 21 tRNA(Asn) + 3 tRNA(Cys) + 19 tRNA(Gln) + 22 tRNA(Gly) + 10 tRNA(His) + 35 tRNA(Ile) + 69 tRNA(Leu) + 34 tRNA(Lys) + 26 tRNA(Met) + 42 tRNA(Phe) + 17 tRNA(Pro) + 40 tRNA(Ser) + 26 tRNA(Thr) + 14 tRNA(Trp) + 26 tRNA(Val) + 20 tRNA(Asp) + 25 tRNA (Glu) + PAS_chr3_0467_peptide | cytoplasm | - | - | -
r_PAS_chr3_0471_peptide_translation | 1430 H2O + 715 ATP + 715 GTP + 4 L-Tyrosyl-tRNA(Tyr) + 24 L-Alanyl-tRNA(Ala) + 19 L-Arginyl-tRNA(Arg) + 11 L-Asparaginyl-tRNA(Asn) + 10 L-Cysteinyl-tRNA(Cys) + 11 L-Glutaminyl-tRNA(Gln) + 30 Glycyl-tRNA(Gly) + 5 L-Histidyl-tRNA(His) + 27 L-Isoleucyl-tRNA(Ile) + 33 L-Leucyl-tRNA(Leu) + 23 L-Lysine-tRNA (Lys) + 6 L-Methionyl-tRNA (Met) + 12 L-Phenylalanyl-tRNA(Phe) + 20 L-Prolyl-tRNA(Pro) + 27 L-Seryl-tRNA(Ser) + 11 L-Threonyl-tRNA(Thr) + 2 L-Tryptophanyl-tRNA(Trp) + 33 L-Valyl-tRNA(Val) + 20 L-Aspartyl-tRNA(Asp) + 29 L-Glutamyl-tRNA(Glu) => 1430 H+ + 1430 Phosphate + 715 ADP + 715 GDP + 4 tRNA(Tyr) + 24 tRNA(Ala) + 19 tRNA(Arg) + 11 tRNA(Asn) + 10 tRNA(Cys) + 11 tRNA(Gln) + 30 tRNA(Gly) + 5 tRNA(His) + 27 tRNA(Ile) + 33 tRNA(Leu) + 23 tRNA(Lys) + 6 tRNA(Met) + 12 tRNA(Phe) + 20 tRNA(Pro) + 27 tRNA(Ser) + 11 tRNA(Thr) + 2 tRNA(Trp) + 33 tRNA(Val) + 20 tRNA(Asp) + 29 tRNA (Glu) + PAS_chr3_0471_peptide | cytoplasm | - | - | -
r_PAS_chr3_0482_peptide_translation | 2046 H2O + 1023 ATP + 1023 GTP + 23 L-Tyrosyl-tRNA(Tyr) + 32 L-Alanyl-tRNA(Ala) + 21 L-Arginyl-tRNA(Arg) + 21 L-Asparaginyl-tRNA(Asn) + 11 L-Cysteinyl-tRNA(Cys) + 22 L-Glutaminyl-tRNA(Gln) + 32 Glycyl-tRNA(Gly) + 8 L-Histidyl-tRNA(His) + 43 L-Isoleucyl-tRNA(Ile) + 54 L-Leucyl-tRNA(Leu) + 36 L-Lysine-tRNA (Lys) + 8 L-Methionyl-tRNA (Met) + 18 L-Phenylalanyl-tRNA(Phe) + 33 L-Prolyl-tRNA(Pro) + 31 L-Seryl-tRNA(Ser) + 31 L-Threonyl-tRNA(Thr) + 3 L-Tryptophanyl-tRNA(Trp) + 27 L-Valyl-tRNA(Val) + 27 L-Aspartyl-tRNA(Asp) + 30 L-Glutamyl-tRNA(Glu) => 2046 H+ + 2046 Phosphate + 1023 ADP + 1023 GDP + 23 tRNA(Tyr) + 32 tRNA(Ala) + 21 tRNA(Arg) + 21 tRNA(Asn) + 11 tRNA(Cys) + 22 tRNA(Gln) + 32 tRNA(Gly) + 8 tRNA(His) + 43 tRNA(Ile) + 54 tRNA(Leu) + 36 tRNA(Lys) + 8 tRNA(Met) + 18 tRNA(Phe) + 33 tRNA(Pro) + 31 tRNA(Ser) + 31 tRNA(Thr) + 3 tRNA(Trp) + 27 tRNA(Val) + 27 tRNA(Asp) + 30 tRNA (Glu) + PAS_chr3_0482_peptide | cytoplasm | - | - | -
r_PAS_chr3_0489_peptide_translation | 3418 H2O + 1709 ATP + 1709 GTP + 43 L-Tyrosyl-tRNA(Tyr) + 55 L-Alanyl-tRNA(Ala) + 32 L-Arginyl-tRNA(Arg) + 30 L-Asparaginyl-tRNA(Asn) + 7 L-Cysteinyl-tRNA(Cys) + 17 L-Glutaminyl-tRNA(Gln) + 57 Glycyl-tRNA(Gly) + 21 L-Histidyl-tRNA(His) + 69 L-Isoleucyl-tRNA(Ile) + 73 L-Leucyl-tRNA(Leu) + 49 L-Lysine-tRNA (Lys) + 14 L-Methionyl-tRNA (Met) + 50 L-Phenylalanyl-tRNA(Phe) + 44 L-Prolyl-tRNA(Pro) + 74 L-Seryl-tRNA(Ser) + 45 L-Threonyl-tRNA(Thr) + 15 L-Tryptophanyl-tRNA(Trp) + 73 L-Valyl-tRNA(Val) + 45 L-Aspartyl-tRNA(Asp) + 41 L-Glutamyl-tRNA(Glu) => 3418 H+ + 3418 Phosphate + 1709 ADP + 1709 GDP + 43 tRNA(Tyr) + 55 tRNA(Ala) + 32 tRNA(Arg) + 30 tRNA(Asn) + 7 tRNA(Cys) + 17 tRNA(Gln) + 57 tRNA(Gly) + 21 tRNA(His) + 69 tRNA(Ile) + 73 tRNA(Leu) + 49 tRNA(Lys) + 14 tRNA(Met) + 50 tRNA(Phe) + 44 tRNA(Pro) + 74 tRNA(Ser) + 45 tRNA(Thr) + 15 tRNA(Trp) + 73 tRNA(Val) + 45 tRNA(Asp) + 41 tRNA (Glu) + PAS_chr3_0489_peptide | cytoplasm | - | - | -
r_PAS_chr3_0495_peptide_translation | 3262 H2O + 1631 ATP + 1631 GTP + 24 L-Tyrosyl-tRNA(Tyr) + 62 L-Alanyl-tRNA(Ala) + 22 L-Arginyl-tRNA(Arg) + 28 L-Asparaginyl-tRNA(Asn) + 7 L-Cysteinyl-tRNA(Cys) + 24 L-Glutaminyl-tRNA(Gln) + 38 Glycyl-tRNA(Gly) + 11 L-Histidyl-tRNA(His) + 83 L-Isoleucyl-tRNA(Ile) + 101 L-Leucyl-tRNA(Leu) + 46 L-Lysine-tRNA (Lys) + 20 L-Methionyl-tRNA (Met) + 41 L-Phenylalanyl-tRNA(Phe) + 37 L-Prolyl-tRNA(Pro) + 80 L-Seryl-tRNA(Ser) + 46 L-Threonyl-tRNA(Thr) + 13 L-Tryptophanyl-tRNA(Trp) + 59 L-Valyl-tRNA(Val) + 37 L-Aspartyl-tRNA(Asp) + 36 L-Glutamyl-tRNA(Glu) => 3262 H+ + 3262 Phosphate + 1631 ADP + 1631 GDP + 24 tRNA(Tyr) + 62 tRNA(Ala) + 22 tRNA(Arg) + 28 tRNA(Asn) + 7 tRNA(Cys) + 24 tRNA(Gln) + 38 tRNA(Gly) + 11 tRNA(His) + 83 tRNA(Ile) + 101 tRNA(Leu) + 46 tRNA(Lys) + 20 tRNA(Met) + 41 tRNA(Phe) + 37 tRNA(Pro) + 80 tRNA(Ser) + 46 tRNA(Thr) + 13 tRNA(Trp) + 59 tRNA(Val) + 37 tRNA(Asp) + 36 tRNA (Glu) + PAS_chr3_0495_peptide | cytoplasm | - | - | -
r_PAS_chr3_0506_peptide_translation | 6186 H2O + 3093 ATP + 3093 GTP + 44 L-Tyrosyl-tRNA(Tyr) + 107 L-Alanyl-tRNA(Ala) + 61 L-Arginyl-tRNA(Arg) + 67 L-Asparaginyl-tRNA(Asn) + 17 L-Cysteinyl-tRNA(Cys) + 37 L-Glutaminyl-tRNA(Gln) + 114 Glycyl-tRNA(Gly) + 39 L-Histidyl-tRNA(His) + 110 L-Isoleucyl-tRNA(Ile) + 146 L-Leucyl-tRNA(Leu) + 111 L-Lysine-tRNA (Lys) + 30 L-Methionyl-tRNA (Met) + 62 L-Phenylalanyl-tRNA(Phe) + 61 L-Prolyl-tRNA(Pro) + 119 L-Seryl-tRNA(Ser) + 100 L-Threonyl-tRNA(Thr) + 13 L-Tryptophanyl-tRNA(Trp) + 123 L-Valyl-tRNA(Val) + 92 L-Aspartyl-tRNA(Asp) + 93 L-Glutamyl-tRNA(Glu) => 6186 H+ + 6186 Phosphate + 3093 ADP + 3093 GDP + 44 tRNA(Tyr) + 107 tRNA(Ala) + 61 tRNA(Arg) + 67 tRNA(Asn) + 17 tRNA(Cys) + 37 tRNA(Gln) + 114 tRNA(Gly) + 39 tRNA(His) + 110 tRNA(Ile) + 146 tRNA(Leu) + 111 tRNA(Lys) + 30 tRNA(Met) + 62 tRNA(Phe) + 61 tRNA(Pro) + 119 tRNA(Ser) + 100 tRNA(Thr) + 13 tRNA(Trp) + 123 tRNA(Val) + 92 tRNA(Asp) + 93 tRNA (Glu) + PAS_chr3_0506_peptide | cytoplasm | - | - | -
r_PAS_chr3_0507_peptide_translation | 2118 H2O + 1059 ATP + 1059 GTP + 22 L-Tyrosyl-tRNA(Tyr) + 41 L-Alanyl-tRNA(Ala) + 18 L-Arginyl-tRNA(Arg) + 19 L-Asparaginyl-tRNA(Asn) + 9 L-Cysteinyl-tRNA(Cys) + 16 L-Glutaminyl-tRNA(Gln) + 21 Glycyl-tRNA(Gly) + 9 L-Histidyl-tRNA(His) + 45 L-Isoleucyl-tRNA(Ile) + 37 L-Leucyl-tRNA(Leu) + 43 L-Lysine-tRNA (Lys) + 20 L-Methionyl-tRNA (Met) + 28 L-Phenylalanyl-tRNA(Phe) + 30 L-Prolyl-tRNA(Pro) + 35 L-Seryl-tRNA(Ser) + 23 L-Threonyl-tRNA(Thr) + 10 L-Tryptophanyl-tRNA(Trp) + 37 L-Valyl-tRNA(Val) + 35 L-Aspartyl-tRNA(Asp) + 31 L-Glutamyl-tRNA(Glu) => 2118 H+ + 2118 Phosphate + 1059 ADP + 1059 GDP + 22 tRNA(Tyr) + 41 tRNA(Ala) + 18 tRNA(Arg) + 19 tRNA(Asn) + 9 tRNA(Cys) + 16 tRNA(Gln) + 21 tRNA(Gly) + 9 tRNA(His) + 45 tRNA(Ile) + 37 tRNA(Leu) + 43 tRNA(Lys) + 20 tRNA(Met) + 28 tRNA(Phe) + 30 tRNA(Pro) + 35 tRNA(Ser) + 23 tRNA(Thr) + 10 tRNA(Trp) + 37 tRNA(Val) + 35 tRNA(Asp) + 31 tRNA (Glu) + PAS_chr3_0507_peptide | cytoplasm | - | - | -
r_PAS_chr3_0510_peptide_translation | 2238 H2O + 1119 ATP + 1119 GTP + 20 L-Tyrosyl-tRNA(Tyr) + 26 L-Alanyl-tRNA(Ala) + 34 L-Arginyl-tRNA(Arg) + 31 L-Asparaginyl-tRNA(Asn) + 3 L-Cysteinyl-tRNA(Cys) + 30 L-Glutaminyl-tRNA(Gln) + 19 Glycyl-tRNA(Gly) + 14 L-Histidyl-tRNA(His) + 33 L-Isoleucyl-tRNA(Ile) + 51 L-Leucyl-tRNA(Leu) + 56 L-Lysine-tRNA (Lys) + 9 L-Methionyl-tRNA (Met) + 14 L-Phenylalanyl-tRNA(Phe) + 20 L-Prolyl-tRNA(Pro) + 53 L-Seryl-tRNA(Ser) + 31 L-Threonyl-tRNA(Thr) + L-Tryptophanyl-tRNA(Trp) + 14 L-Valyl-tRNA(Val) + 40 L-Aspartyl-tRNA(Asp) + 60 L-Glutamyl-tRNA(Glu) => 2238 H+ + 2238 Phosphate + 1119 ADP + 1119 GDP + 20 tRNA(Tyr) + 26 tRNA(Ala) + 34 tRNA(Arg) + 31 tRNA(Asn) + 3 tRNA(Cys) + 30 tRNA(Gln) + 19 tRNA(Gly) + 14 tRNA(His) + 33 tRNA(Ile) + 51 tRNA(Leu) + 56 tRNA(Lys) + 9 tRNA(Met) + 14 tRNA(Phe) + 20 tRNA(Pro) + 53 tRNA(Ser) + 31 tRNA(Thr) + tRNA(Trp) + 14 tRNA(Val) + 40 tRNA(Asp) + 60 tRNA (Glu) + PAS_chr3_0510_peptide | cytoplasm | - | - | -
r_PAS_chr3_0511_peptide_translation | 2170 H2O + 1085 ATP + 1085 GTP + 22 L-Tyrosyl-tRNA(Tyr) + 47 L-Alanyl-tRNA(Ala) + 12 L-Arginyl-tRNA(Arg) + 19 L-Asparaginyl-tRNA(Asn) + 15 L-Cysteinyl-tRNA(Cys) + 11 L-Glutaminyl-tRNA(Gln) + 36 Glycyl-tRNA(Gly) + 9 L-Histidyl-tRNA(His) + 44 L-Isoleucyl-tRNA(Ile) + 51 L-Leucyl-tRNA(Leu) + 20 L-Lysine-tRNA (Lys) + 13 L-Methionyl-tRNA (Met) + 48 L-Phenylalanyl-tRNA(Phe) + 18 L-Prolyl-tRNA(Pro) + 58 L-Seryl-tRNA(Ser) + 31 L-Threonyl-tRNA(Thr) + 12 L-Tryptophanyl-tRNA(Trp) + 40 L-Valyl-tRNA(Val) + 20 L-Aspartyl-tRNA(Asp) + 16 L-Glutamyl-tRNA(Glu) => 2170 H+ + 2170 Phosphate + 1085 ADP + 1085 GDP + 22 tRNA(Tyr) + 47 tRNA(Ala) + 12 tRNA(Arg) + 19 tRNA(Asn) + 15 tRNA(Cys) + 11 tRNA(Gln) + 36 tRNA(Gly) + 9 tRNA(His) + 44 tRNA(Ile) + 51 tRNA(Leu) + 20 tRNA(Lys) + 13 tRNA(Met) + 48 tRNA(Phe) + 18 tRNA(Pro) + 58 tRNA(Ser) + 31 tRNA(Thr) + 12 tRNA(Trp) + 40 tRNA(Val) + 20 tRNA(Asp) + 16 tRNA (Glu) + PAS_chr3_0511_peptide | cytoplasm | - | - | -
r_PAS_chr3_0512_peptide_translation | 3106 H2O + 1553 ATP + 1553 GTP + 28 L-Tyrosyl-tRNA(Tyr) + 32 L-Alanyl-tRNA(Ala) + 28 L-Arginyl-tRNA(Arg) + 37 L-Asparaginyl-tRNA(Asn) + 3 L-Cysteinyl-tRNA(Cys) + 19 L-Glutaminyl-tRNA(Gln) + 40 Glycyl-tRNA(Gly) + 12 L-Histidyl-tRNA(His) + 41 L-Isoleucyl-tRNA(Ile) + 73 L-Leucyl-tRNA(Leu) + 52 L-Lysine-tRNA (Lys) + 13 L-Methionyl-tRNA (Met) + 29 L-Phenylalanyl-tRNA(Phe) + 44 L-Prolyl-tRNA(Pro) + 85 L-Seryl-tRNA(Ser) + 43 L-Threonyl-tRNA(Thr) + 4 L-Tryptophanyl-tRNA(Trp) + 40 L-Valyl-tRNA(Val) + 86 L-Aspartyl-tRNA(Asp) + 67 L-Glutamyl-tRNA(Glu) => 3106 H+ + 3106 Phosphate + 1553 ADP + 1553 GDP + 28 tRNA(Tyr) + 32 tRNA(Ala) + 28 tRNA(Arg) + 37 tRNA(Asn) + 3 tRNA(Cys) + 19 tRNA(Gln) + 40 tRNA(Gly) + 12 tRNA(His) + 41 tRNA(Ile) + 73 tRNA(Leu) + 52 tRNA(Lys) + 13 tRNA(Met) + 29 tRNA(Phe) + 44 tRNA(Pro) + 85 tRNA(Ser) + 43 tRNA(Thr) + 4 tRNA(Trp) + 40 tRNA(Val) + 86 tRNA(Asp) + 67 tRNA (Glu) + PAS_chr3_0512_peptide | cytoplasm | - | - | -
r_PAS_chr3_0519_peptide_translation | 2218 H2O + 1109 ATP + 1109 GTP + 16 L-Tyrosyl-tRNA(Tyr) + 32 L-Alanyl-tRNA(Ala) + 12 L-Arginyl-tRNA(Arg) + 23 L-Asparaginyl-tRNA(Asn) + 3 L-Cysteinyl-tRNA(Cys) + 15 L-Glutaminyl-tRNA(Gln) + 39 Glycyl-tRNA(Gly) + 8 L-Histidyl-tRNA(His) + 57 L-Isoleucyl-tRNA(Ile) + 80 L-Leucyl-tRNA(Leu) + 25 L-Lysine-tRNA (Lys) + 9 L-Methionyl-tRNA (Met) + 41 L-Phenylalanyl-tRNA(Phe) + 19 L-Prolyl-tRNA(Pro) + 61 L-Seryl-tRNA(Ser) + 30 L-Threonyl-tRNA(Thr) + 8 L-Tryptophanyl-tRNA(Trp) + 45 L-Valyl-tRNA(Val) + 21 L-Aspartyl-tRNA(Asp) + 10 L-Glutamyl-tRNA(Glu) => 2218 H+ + 2218 Phosphate + 1109 ADP + 1109 GDP + 16 tRNA(Tyr) + 32 tRNA(Ala) + 12 tRNA(Arg) + 23 tRNA(Asn) + 3 tRNA(Cys) + 15 tRNA(Gln) + 39 tRNA(Gly) + 8 tRNA(His) + 57 tRNA(Ile) + 80 tRNA(Leu) + 25 tRNA(Lys) + 9 tRNA(Met) + 41 tRNA(Phe) + 19 tRNA(Pro) + 61 tRNA(Ser) + 30 tRNA(Thr) + 8 tRNA(Trp) + 45 tRNA(Val) + 21 tRNA(Asp) + 10 tRNA (Glu) + PAS_chr3_0519_peptide | cytoplasm | - | - | -
r_PAS_chr3_0528_peptide_translation | 1782 H2O + 891 ATP + 891 GTP + 16 L-Tyrosyl-tRNA(Tyr) + 40 L-Alanyl-tRNA(Ala) + 11 L-Arginyl-tRNA(Arg) + 16 L-Asparaginyl-tRNA(Asn) + 6 L-Cysteinyl-tRNA(Cys) + 13 L-Glutaminyl-tRNA(Gln) + 29 Glycyl-tRNA(Gly) + 5 L-Histidyl-tRNA(His) + 28 L-Isoleucyl-tRNA(Ile) + 46 L-Leucyl-tRNA(Leu) + 34 L-Lysine-tRNA (Lys) + 8 L-Methionyl-tRNA (Met) + 16 L-Phenylalanyl-tRNA(Phe) + 22 L-Prolyl-tRNA(Pro) + 31 L-Seryl-tRNA(Ser) + 27 L-Threonyl-tRNA(Thr) + 6 L-Tryptophanyl-tRNA(Trp) + 34 L-Valyl-tRNA(Val) + 25 L-Aspartyl-tRNA(Asp) + 32 L-Glutamyl-tRNA(Glu) => 1782 H+ + 1782 Phosphate + 891 ADP + 891 GDP + 16 tRNA(Tyr) + 40 tRNA(Ala) + 11 tRNA(Arg) + 16 tRNA(Asn) + 6 tRNA(Cys) + 13 tRNA(Gln) + 29 tRNA(Gly) + 5 tRNA(His) + 28 tRNA(Ile) + 46 tRNA(Leu) + 34 tRNA(Lys) + 8 tRNA(Met) + 16 tRNA(Phe) + 22 tRNA(Pro) + 31 tRNA(Ser) + 27 tRNA(Thr) + 6 tRNA(Trp) + 34 tRNA(Val) + 25 tRNA(Asp) + 32 tRNA (Glu) + PAS_chr3_0528_peptide | cytoplasm | - | - | -
r_PAS_chr3_0535_peptide_translation | 1538 H2O + 769 ATP + 769 GTP + 27 L-Tyrosyl-tRNA(Tyr) + 15 L-Alanyl-tRNA(Ala) + 10 L-Arginyl-tRNA(Arg) + 12 L-Asparaginyl-tRNA(Asn) + 3 L-Cysteinyl-tRNA(Cys) + 11 L-Glutaminyl-tRNA(Gln) + 22 Glycyl-tRNA(Gly) + 22 L-Histidyl-tRNA(His) + 13 L-Isoleucyl-tRNA(Ile) + 53 L-Leucyl-tRNA(Leu) + 20 L-Lysine-tRNA (Lys) + 13 L-Methionyl-tRNA (Met) + 26 L-Phenylalanyl-tRNA(Phe) + 20 L-Prolyl-tRNA(Pro) + 16 L-Seryl-tRNA(Ser) + 18 L-Threonyl-tRNA(Thr) + 8 L-Tryptophanyl-tRNA(Trp) + 28 L-Valyl-tRNA(Val) + 22 L-Aspartyl-tRNA(Asp) + 25 L-Glutamyl-tRNA(Glu) => 1538 H+ + 1538 Phosphate + 769 ADP + 769 GDP + 27 tRNA(Tyr) + 15 tRNA(Ala) + 10 tRNA(Arg) + 12 tRNA(Asn) + 3 tRNA(Cys) + 11 tRNA(Gln) + 22 tRNA(Gly) + 22 tRNA(His) + 13 tRNA(Ile) + 53 tRNA(Leu) + 20 tRNA(Lys) + 13 tRNA(Met) + 26 tRNA(Phe) + 20 tRNA(Pro) + 16 tRNA(Ser) + 18 tRNA(Thr) + 8 tRNA(Trp) + 28 tRNA(Val) + 22 tRNA(Asp) + 25 tRNA (Glu) + PAS_chr3_0535_peptide | cytoplasm | - | - | -
r_PAS_chr3_0552_peptide_translation | 1326 H2O + 663 ATP + 663 GTP + 11 L-Tyrosyl-tRNA(Tyr) + 20 L-Alanyl-tRNA(Ala) + 14 L-Arginyl-tRNA(Arg) + 15 L-Asparaginyl-tRNA(Asn) + 2 L-Cysteinyl-tRNA(Cys) + 5 L-Glutaminyl-tRNA(Gln) + 20 Glycyl-tRNA(Gly) + 8 L-Histidyl-tRNA(His) + 28 L-Isoleucyl-tRNA(Ile) + 37 L-Leucyl-tRNA(Leu) + 22 L-Lysine-tRNA (Lys) + 12 L-Methionyl-tRNA (Met) + 16 L-Phenylalanyl-tRNA(Phe) + 12 L-Prolyl-tRNA(Pro) + 26 L-Seryl-tRNA(Ser) + 14 L-Threonyl-tRNA(Thr) + 2 L-Tryptophanyl-tRNA(Trp) + 29 L-Valyl-tRNA(Val) + 22 L-Aspartyl-tRNA(Asp) + 16 L-Glutamyl-tRNA(Glu) => 1326 H+ + 1326 Phosphate + 663 ADP + 663 GDP + 11 tRNA(Tyr) + 20 tRNA(Ala) + 14 tRNA(Arg) + 15 tRNA(Asn) + 2 tRNA(Cys) + 5 tRNA(Gln) + 20 tRNA(Gly) + 8 tRNA(His) + 28 tRNA(Ile) + 37 tRNA(Leu) + 22 tRNA(Lys) + 12 tRNA(Met) + 16 tRNA(Phe) + 12 tRNA(Pro) + 26 tRNA(Ser) + 14 tRNA(Thr) + 2 tRNA(Trp) + 29 tRNA(Val) + 22 tRNA(Asp) + 16 tRNA (Glu) + PAS_chr3_0552_peptide | cytoplasm | - | - | -
r_PAS_chr3_0561_peptide_translation | 2490 H2O + 1245 ATP + 1245 GTP + 25 L-Tyrosyl-tRNA(Tyr) + 44 L-Alanyl-tRNA(Ala) + 26 L-Arginyl-tRNA(Arg) + 27 L-Asparaginyl-tRNA(Asn) + 4 L-Cysteinyl-tRNA(Cys) + 14 L-Glutaminyl-tRNA(Gln) + 46 Glycyl-tRNA(Gly) + 26 L-Histidyl-tRNA(His) + 42 L-Isoleucyl-tRNA(Ile) + 57 L-Leucyl-tRNA(Leu) + 32 L-Lysine-tRNA (Lys) + 12 L-Methionyl-tRNA (Met) + 29 L-Phenylalanyl-tRNA(Phe) + 29 L-Prolyl-tRNA(Pro) + 53 L-Seryl-tRNA(Ser) + 32 L-Threonyl-tRNA(Thr) + 11 L-Tryptophanyl-tRNA(Trp) + 40 L-Valyl-tRNA(Val) + 40 L-Aspartyl-tRNA(Asp) + 33 L-Glutamyl-tRNA(Glu) => 2490 H+ + 2490 Phosphate + 1245 ADP + 1245 GDP + 25 tRNA(Tyr) + 44 tRNA(Ala) + 26 tRNA(Arg) + 27 tRNA(Asn) + 4 tRNA(Cys) + 14 tRNA(Gln) + 46 tRNA(Gly) + 26 tRNA(His) + 42 tRNA(Ile) + 57 tRNA(Leu) + 32 tRNA(Lys) + 12 tRNA(Met) + 29 tRNA(Phe) + 29 tRNA(Pro) + 53 tRNA(Ser) + 32 tRNA(Thr) + 11 tRNA(Trp) + 40 tRNA(Val) + 40 tRNA(Asp) + 33 tRNA (Glu) + PAS_chr3_0561_peptide | cytoplasm | - | - | -
r_PAS_chr3_0566_peptide_translation | 1566 H2O + 783 ATP + 783 GTP + 14 L-Tyrosyl-tRNA(Tyr) + 36 L-Alanyl-tRNA(Ala) + 11 L-Arginyl-tRNA(Arg) + 20 L-Asparaginyl-tRNA(Asn) + L-Cysteinyl-tRNA(Cys) + 12 L-Glutaminyl-tRNA(Gln) + 30 Glycyl-tRNA(Gly) + 9 L-Histidyl-tRNA(His) + 25 L-Isoleucyl-tRNA(Ile) + 37 L-Leucyl-tRNA(Leu) + 27 L-Lysine-tRNA (Lys) + 6 L-Methionyl-tRNA (Met) + 16 L-Phenylalanyl-tRNA(Phe) + 15 L-Prolyl-tRNA(Pro) + 32 L-Seryl-tRNA(Ser) + 20 L-Threonyl-tRNA(Thr) + 2 L-Tryptophanyl-tRNA(Trp) + 35 L-Valyl-tRNA(Val) + 18 L-Aspartyl-tRNA(Asp) + 25 L-Glutamyl-tRNA(Glu) => 1566 H+ + 1566 Phosphate + 783 ADP + 783 GDP + 14 tRNA(Tyr) + 36 tRNA(Ala) + 11 tRNA(Arg) + 20 tRNA(Asn) + tRNA(Cys) + 12 tRNA(Gln) + 30 tRNA(Gly) + 9 tRNA(His) + 25 tRNA(Ile) + 37 tRNA(Leu) + 27 tRNA(Lys) + 6 tRNA(Met) + 16 tRNA(Phe) + 15 tRNA(Pro) + 32 tRNA(Ser) + 20 tRNA(Thr) + 2 tRNA(Trp) + 35 tRNA(Val) + 18 tRNA(Asp) + 25 tRNA (Glu) + PAS_chr3_0566_peptide | cytoplasm | - | - | -
r_PAS_chr3_0568_peptide_translation | 6978 H2O + 3489 ATP + 3489 GTP + 68 L-Tyrosyl-tRNA(Tyr) + 104 L-Alanyl-tRNA(Ala) + 86 L-Arginyl-tRNA(Arg) + 64 L-Asparaginyl-tRNA(Asn) + 20 L-Cysteinyl-tRNA(Cys) + 82 L-Glutaminyl-tRNA(Gln) + 111 Glycyl-tRNA(Gly) + 34 L-Histidyl-tRNA(His) + 100 L-Isoleucyl-tRNA(Ile) + 134 L-Leucyl-tRNA(Leu) + 91 L-Lysine-tRNA (Lys) + 56 L-Methionyl-tRNA (Met) + 56 L-Phenylalanyl-tRNA(Phe) + 133 L-Prolyl-tRNA(Pro) + 160 L-Seryl-tRNA(Ser) + 102 L-Threonyl-tRNA(Thr) + 14 L-Tryptophanyl-tRNA(Trp) + 110 L-Valyl-tRNA(Val) + 104 L-Aspartyl-tRNA(Asp) + 115 L-Glutamyl-tRNA(Glu) => 6978 H+ + 6978 Phosphate + 3489 ADP + 3489 GDP + 68 tRNA(Tyr) + 104 tRNA(Ala) + 86 tRNA(Arg) + 64 tRNA(Asn) + 20 tRNA(Cys) + 82 tRNA(Gln) + 111 tRNA(Gly) + 34 tRNA(His) + 100 tRNA(Ile) + 134 tRNA(Leu) + 91 tRNA(Lys) + 56 tRNA(Met) + 56 tRNA(Phe) + 133 tRNA(Pro) + 160 tRNA(Ser) + 102 tRNA(Thr) + 14 tRNA(Trp) + 110 tRNA(Val) + 104 tRNA(Asp) + 115 tRNA (Glu) + PAS_chr3_0568_peptide | cytoplasm | - | - | -
r_PAS_chr3_0569_peptide_translation | 2706 H2O + 1353 ATP + 1353 GTP + 31 L-Tyrosyl-tRNA(Tyr) + 38 L-Alanyl-tRNA(Ala) + 30 L-Arginyl-tRNA(Arg) + 39 L-Asparaginyl-tRNA(Asn) + 8 L-Cysteinyl-tRNA(Cys) + 22 L-Glutaminyl-tRNA(Gln) + 59 Glycyl-tRNA(Gly) + 16 L-Histidyl-tRNA(His) + 33 L-Isoleucyl-tRNA(Ile) + 74 L-Leucyl-tRNA(Leu) + 38 L-Lysine-tRNA (Lys) + 13 L-Methionyl-tRNA (Met) + 34 L-Phenylalanyl-tRNA(Phe) + 30 L-Prolyl-tRNA(Pro) + 43 L-Seryl-tRNA(Ser) + 44 L-Threonyl-tRNA(Thr) + 6 L-Tryptophanyl-tRNA(Trp) + 49 L-Valyl-tRNA(Val) + 30 L-Aspartyl-tRNA(Asp) + 39 L-Glutamyl-tRNA(Glu) => 2706 H+ + 2706 Phosphate + 1353 ADP + 1353 GDP + 31 tRNA(Tyr) + 38 tRNA(Ala) + 30 tRNA(Arg) + 39 tRNA(Asn) + 8 tRNA(Cys) + 22 tRNA(Gln) + 59 tRNA(Gly) + 16 tRNA(His) + 33 tRNA(Ile) + 74 tRNA(Leu) + 38 tRNA(Lys) + 13 tRNA(Met) + 34 tRNA(Phe) + 30 tRNA(Pro) + 43 tRNA(Ser) + 44 tRNA(Thr) + 6 tRNA(Trp) + 49 tRNA(Val) + 30 tRNA(Asp) + 39 tRNA (Glu) + PAS_chr3_0569_peptide | cytoplasm | - | - | -
r_PAS_chr3_0570_peptide_translation | 1238 H2O + 619 ATP + 619 GTP + 14 L-Tyrosyl-tRNA(Tyr) + 19 L-Alanyl-tRNA(Ala) + 13 L-Arginyl-tRNA(Arg) + 10 L-Asparaginyl-tRNA(Asn) + 3 L-Cysteinyl-tRNA(Cys) + 6 L-Glutaminyl-tRNA(Gln) + 14 Glycyl-tRNA(Gly) + 7 L-Histidyl-tRNA(His) + 31 L-Isoleucyl-tRNA(Ile) + 30 L-Leucyl-tRNA(Leu) + 22 L-Lysine-tRNA (Lys) + 14 L-Methionyl-tRNA (Met) + 12 L-Phenylalanyl-tRNA(Phe) + 16 L-Prolyl-tRNA(Pro) + 30 L-Seryl-tRNA(Ser) + 25 L-Threonyl-tRNA(Thr) + L-Tryptophanyl-tRNA(Trp) + 23 L-Valyl-tRNA(Val) + 8 L-Aspartyl-tRNA(Asp) + 11 L-Glutamyl-tRNA(Glu) => 1238 H+ + 1238 Phosphate + 619 ADP + 619 GDP + 14 tRNA(Tyr) + 19 tRNA(Ala) + 13 tRNA(Arg) + 10 tRNA(Asn) + 3 tRNA(Cys) + 6 tRNA(Gln) + 14 tRNA(Gly) + 7 tRNA(His) + 31 tRNA(Ile) + 30 tRNA(Leu) + 22 tRNA(Lys) + 14 tRNA(Met) + 12 tRNA(Phe) + 16 tRNA(Pro) + 30 tRNA(Ser) + 25 tRNA(Thr) + tRNA(Trp) + 23 tRNA(Val) + 8 tRNA(Asp) + 11 tRNA (Glu) + PAS_chr3_0570_peptide | cytoplasm | - | - | -
r_PAS_chr3_0574_peptide_translation | 1446 H2O + 723 ATP + 723 GTP + 2 L-Tyrosyl-tRNA(Tyr) + 15 L-Alanyl-tRNA(Ala) + 20 L-Arginyl-tRNA(Arg) + 17 L-Asparaginyl-tRNA(Asn) + 11 L-Glutaminyl-tRNA(Gln) + 28 Glycyl-tRNA(Gly) + 9 L-Histidyl-tRNA(His) + 15 L-Isoleucyl-tRNA(Ile) + 27 L-Leucyl-tRNA(Leu) + 28 L-Lysine-tRNA (Lys) + 10 L-Methionyl-tRNA (Met) + 9 L-Phenylalanyl-tRNA(Phe) + 25 L-Prolyl-tRNA(Pro) + 33 L-Seryl-tRNA(Ser) + 30 L-Threonyl-tRNA(Thr) + 27 L-Valyl-tRNA(Val) + 24 L-Aspartyl-tRNA(Asp) + 31 L-Glutamyl-tRNA(Glu) => 1446 H+ + 1446 Phosphate + 723 ADP + 723 GDP + 2 tRNA(Tyr) + 15 tRNA(Ala) + 20 tRNA(Arg) + 17 tRNA(Asn) + 11 tRNA(Gln) + 28 tRNA(Gly) + 9 tRNA(His) + 15 tRNA(Ile) + 27 tRNA(Leu) + 28 tRNA(Lys) + 10 tRNA(Met) + 9 tRNA(Phe) + 25 tRNA(Pro) + 33 tRNA(Ser) + 30 tRNA(Thr) + 27 tRNA(Val) + 24 tRNA(Asp) + 31 tRNA (Glu) + PAS_chr3_0574_peptide | cytoplasm | - | - | -
r_PAS_chr3_0576_peptide_translation | 2190 H2O + 1095 ATP + 1095 GTP + 15 L-Tyrosyl-tRNA(Tyr) + 61 L-Alanyl-tRNA(Ala) + 35 L-Arginyl-tRNA(Arg) + 17 L-Asparaginyl-tRNA(Asn) + 3 L-Cysteinyl-tRNA(Cys) + 27 L-Glutaminyl-tRNA(Gln) + 47 Glycyl-tRNA(Gly) + 2 L-Histidyl-tRNA(His) + 28 L-Isoleucyl-tRNA(Ile) + 59 L-Leucyl-tRNA(Leu) + 31 L-Lysine-tRNA (Lys) + 6 L-Methionyl-tRNA (Met) + 17 L-Phenylalanyl-tRNA(Phe) + 24 L-Prolyl-tRNA(Pro) + 38 L-Seryl-tRNA(Ser) + 24 L-Threonyl-tRNA(Thr) + 2 L-Tryptophanyl-tRNA(Trp) + 53 L-Valyl-tRNA(Val) + 23 L-Aspartyl-tRNA(Asp) + 35 L-Glutamyl-tRNA(Glu) => 2190 H+ + 2190 Phosphate + 1095 ADP + 1095 GDP + 15 tRNA(Tyr) + 61 tRNA(Ala) + 35 tRNA(Arg) + 17 tRNA(Asn) + 3 tRNA(Cys) + 27 tRNA(Gln) + 47 tRNA(Gly) + 2 tRNA(His) + 28 tRNA(Ile) + 59 tRNA(Leu) + 31 tRNA(Lys) + 6 tRNA(Met) + 17 tRNA(Phe) + 24 tRNA(Pro) + 38 tRNA(Ser) + 24 tRNA(Thr) + 2 tRNA(Trp) + 53 tRNA(Val) + 23 tRNA(Asp) + 35 tRNA (Glu) + PAS_chr3_0576_peptide | cytoplasm | - | - | -
r_PAS_chr3_0578_peptide_translation | 1282 H2O + 641 ATP + 641 GTP + 9 L-Tyrosyl-tRNA(Tyr) + 15 L-Alanyl-tRNA(Ala) + 20 L-Arginyl-tRNA(Arg) + 10 L-Asparaginyl-tRNA(Asn) + 2 L-Cysteinyl-tRNA(Cys) + 11 L-Glutaminyl-tRNA(Gln) + 22 Glycyl-tRNA(Gly) + 12 L-Histidyl-tRNA(His) + 21 L-Isoleucyl-tRNA(Ile) + 34 L-Leucyl-tRNA(Leu) + 20 L-Lysine-tRNA (Lys) + 8 L-Methionyl-tRNA (Met) + 14 L-Phenylalanyl-tRNA(Phe) + 16 L-Prolyl-tRNA(Pro) + 26 L-Seryl-tRNA(Ser) + 18 L-Threonyl-tRNA(Thr) + 6 L-Tryptophanyl-tRNA(Trp) + 16 L-Valyl-tRNA(Val) + 15 L-Aspartyl-tRNA(Asp) + 25 L-Glutamyl-tRNA(Glu) => 1282 H+ + 1282 Phosphate + 641 ADP + 641 GDP + 9 tRNA(Tyr) + 15 tRNA(Ala) + 20 tRNA(Arg) + 10 tRNA(Asn) + 2 tRNA(Cys) + 11 tRNA(Gln) + 22 tRNA(Gly) + 12 tRNA(His) + 21 tRNA(Ile) + 34 tRNA(Leu) + 20 tRNA(Lys) + 8 tRNA(Met) + 14 tRNA(Phe) + 16 tRNA(Pro) + 26 tRNA(Ser) + 18 tRNA(Thr) + 6 tRNA(Trp) + 16 tRNA(Val) + 15 tRNA(Asp) + 25 tRNA (Glu) + PAS_chr3_0578_peptide | cytoplasm | - | - | -
r_PAS_chr3_0579_peptide_translation | 2674 H2O + 1337 ATP + 1337 GTP + 25 L-Tyrosyl-tRNA(Tyr) + 70 L-Alanyl-tRNA(Ala) + 33 L-Arginyl-tRNA(Arg) + 22 L-Asparaginyl-tRNA(Asn) + 5 L-Cysteinyl-tRNA(Cys) + 23 L-Glutaminyl-tRNA(Gln) + 36 Glycyl-tRNA(Gly) + 17 L-Histidyl-tRNA(His) + 19 L-Isoleucyl-tRNA(Ile) + 70 L-Leucyl-tRNA(Leu) + 50 L-Lysine-tRNA (Lys) + 14 L-Methionyl-tRNA (Met) + 23 L-Phenylalanyl-tRNA(Phe) + 31 L-Prolyl-tRNA(Pro) + 41 L-Seryl-tRNA(Ser) + 35 L-Threonyl-tRNA(Thr) + 6 L-Tryptophanyl-tRNA(Trp) + 57 L-Valyl-tRNA(Val) + 40 L-Aspartyl-tRNA(Asp) + 51 L-Glutamyl-tRNA(Glu) => 2674 H+ + 2674 Phosphate + 1337 ADP + 1337 GDP + 25 tRNA(Tyr) + 70 tRNA(Ala) + 33 tRNA(Arg) + 22 tRNA(Asn) + 5 tRNA(Cys) + 23 tRNA(Gln) + 36 tRNA(Gly) + 17 tRNA(His) + 19 tRNA(Ile) + 70 tRNA(Leu) + 50 tRNA(Lys) + 14 tRNA(Met) + 23 tRNA(Phe) + 31 tRNA(Pro) + 41 tRNA(Ser) + 35 tRNA(Thr) + 6 tRNA(Trp) + 57 tRNA(Val) + 40 tRNA(Asp) + 51 tRNA (Glu) + PAS_chr3_0579_peptide | cytoplasm | - | - | -
r_PAS_chr3_0585_peptide_translation | 822 H2O + 411 ATP + 411 GTP + 14 L-Tyrosyl-tRNA(Tyr) + 13 L-Alanyl-tRNA(Ala) + 15 L-Arginyl-tRNA(Arg) + 4 L-Asparaginyl-tRNA(Asn) + 5 L-Cysteinyl-tRNA(Cys) + 9 L-Glutaminyl-tRNA(Gln) + 11 Glycyl-tRNA(Gly) + 6 L-Histidyl-tRNA(His) + 9 L-Isoleucyl-tRNA(Ile) + 10 L-Leucyl-tRNA(Leu) + 8 L-Lysine-tRNA (Lys) + 14 L-Methionyl-tRNA (Met) + 7 L-Phenylalanyl-tRNA(Phe) + 14 L-Prolyl-tRNA(Pro) + 20 L-Seryl-tRNA(Ser) + 12 L-Threonyl-tRNA(Thr) + 4 L-Tryptophanyl-tRNA(Trp) + 17 L-Valyl-tRNA(Val) + 11 L-Aspartyl-tRNA(Asp) + 2 L-Glutamyl-tRNA(Glu) => 822 H+ + 822 Phosphate + 411 ADP + 411 GDP + 14 tRNA(Tyr) + 13 tRNA(Ala) + 15 tRNA(Arg) + 4 tRNA(Asn) + 5 tRNA(Cys) + 9 tRNA(Gln) + 11 tRNA(Gly) + 6 tRNA(His) + 9 tRNA(Ile) + 10 tRNA(Leu) + 8 tRNA(Lys) + 14 tRNA(Met) + 7 tRNA(Phe) + 14 tRNA(Pro) + 20 tRNA(Ser) + 12 tRNA(Thr) + 4 tRNA(Trp) + 17 tRNA(Val) + 11 tRNA(Asp) + 2 tRNA (Glu) + PAS_chr3_0585_peptide | cytoplasm | - | - | -